One subsystem of KBase model GCF_000012325.1, a genome-scale metabolic model of Colwellia psychrerythraea 34H: 12 reactions and 13 genes.
The model file names no subsystems; reactions are grouped by the subsystem or pathway that their identifiers have in BiGG, VMH, KEGG or MetaCyc, so a group may be only a fragment of its pathway.

1. (S)-malate:NAD+ oxidoreductase, EC 1.1.1.299, 1.1.1.37
   NAD + L-Malate <=> NADH + Oxaloacetate + H+  (cytosol)
   Genes: CPS_RS20225

2. acetyl-CoA:oxaloacetate C-acetyltransferase (thioester-hydrolysing), EC 2.3.3.1, 2.3.3.16, 2.3.3.3
   H2O + Acetyl-CoA + Oxaloacetate => CoA + H+ + Citrate  (cytosol)
   Genes: CPS_RS09865

3. citrate hydro-lyase (cis-aconitate-forming), EC 4.2.1.3, 4.2.1.4
   Citrate <=> H2O + cis-Aconitate  (cytosol)
   Genes: CPS_RS21605 and CPS_RS21610

4. isocitrate hydro-lyase (cis-aconitate-forming), EC 4.2.1.3
   Isocitrate <=> H2O + cis-Aconitate  (cytosol)
   Genes: CPS_RS21605 and CPS_RS21610

5. Succinate:CoA ligase (ADP-forming), EC 6.2.1.5
   ATP + CoA + Succinate <=> ADP + Phosphate + Succinyl-CoA  (cytosol)
   Genes: CPS_RS09900 and CPS_RS09905

6. succinyl-CoA:enzyme N6-(dihydrolipoyl)lysine S-succinyltransferase, EC 2.3.1.61
   Succinyl-CoA + Dihydrolipoamide <=> CoA + S-Succinyldihydrolipoamide  (cytosol)
   Genes: CPS_RS09895

7. 3-Carboxy-1-hydroxypropyl-ThPP:lipoamde, EC 1.2.4.2
   Lipoamide + 3-Carboxy-1-hydroxypropyl-ThPP <=> TPP + S-Succinyldihydrolipoamide  (cytosol)
   Genes: CPS_RS09890

8. 2-Oxoglutarate:Thiamin diphosphate 2-oxidoreductase(decarboxylating, EC 1.2.4.2
   2-Oxoglutarate + TPP + H+ => CO2 + 3-Carboxy-1-hydroxypropyl-ThPP  (cytosol)
   Genes: CPS_RS09890

9. Isocitrate:NAD+ oxidoreductase (decarboxylating), EC 1.1.1.286, 1.1.1.41
   NAD + Isocitrate => NADH + CO2 + 2-Oxoglutarate  (cytosol)
   Genes: CPS_RS15805

10. (S)-malate hydro-lyase (fumarate-forming), EC 4.2.1.2
   L-Malate <=> H2O + Fumarate  (cytosol)
   Genes: CPS_RS16150

11. Isocitrate:NADP+ oxidoreductase (decarboxylating), EC 1.1.1.42
   NADP + Isocitrate <=> NADPH + H+ + Oxalosuccinate  (cytosol)
   Genes: CPS_RS12950 and CPS_RS06015 and CPS_RS12955

12. oxalosuccinate carboxy-lyase (2-oxoglutarate-forming), EC 1.1.1.42, 4.1.1.-
   H+ + Oxalosuccinate => CO2 + 2-Oxoglutarate  (cytosol)
   Genes: CPS_RS12950 and CPS_RS06015 and CPS_RS12955

Genes: CPS_RS12950, CPS_RS06015, CPS_RS12955, CPS_RS09890, CPS_RS09895, CPS_RS20225, CPS_RS09900, CPS_RS09905, CPS_RS15805, CPS_RS16150, CPS_RS21605, CPS_RS21610, CPS_RS09865

Subsystem: Citrate cycle (TCA cycle)